Xylene degradation in Janthinobacterium sp. (strain Marseille)
Subsystem of Path2Models BMID000000140217, a genome-scale metabolic model of Janthinobacterium sp. (strain Marseille). It holds 6 reactions and 4 genes.
The model assigns no subsystems; reactions are grouped by the KEGG pathway of their KEGG reaction, so a group may be only a fragment of its pathway. Arrows are two-way because the pipeline did not curate directions.

1. 2-Hydroxy-5-methyl-cis,cis-muconate 2-Oxo-5-methyl-cis-muconate isomerase (MNXR30526_i), EC 5.3.2.-
   2-Hydroxy-5-methyl-cis,cis-muconate <=> 5-methyl-2-oxo-3-hexene-1,6-dioate  (intracellular)
   Genes: mma_0041 or mma_1939 or mma_2324
   KEGG R05389

2. acetaldehyde:NAD+ oxidoreductase (CoA-acetylating) (MNXR353_i), EC 1.2.1.10
   H(+) + NADH(2-) + acetyl-CoA(4-) <=> CoA + acetaldehyde + NAD(+)  (intracellular)
   KEGG R00228

3. 4-hydroxy-2-oxopentanoate pyruvate-lyase (acetaldehyde-forming) (MNXR2997_i), EC 4.1.3.39
   pyruvate + acetaldehyde <=> 4-hydroxy-2-oxopentanoate  (intracellular)
   KEGG R00750

4. R02601 (MNXR3976_i), EC 4.2.1.-, 4.2.1.80
   H2O + 2-Hydroxy-2,4-pentadienoate <=> 4-hydroxy-2-oxopentanoate  (intracellular)
   Genes: MetaCyc_GJ8U_320_MONOMER
   KEGG R02601

5. R05297 (MNXR55808_i), EC 4.2.1.132, 4.2.1.80
   2-Hydroxy-cis-hex-2,4-dienoate + H2O <=> 4-hydroxy-2-oxohexanoate  (intracellular)
   KEGG R05297, R05864

6. R05298 (MNXR2998_i), EC 4.1.3.-, 4.1.3.39
   pyruvate + propanal <=> 4-hydroxy-2-oxohexanoate  (intracellular)
   KEGG R05298

Genes: mma_0041, mma_1939, mma_2324, MetaCyc_GJ8U_320_MONOMER